Fatty acid activation in Leishmania major strain Friedlin
Subsystem of iAC560 (opencobra/m_model_collection), a genome-scale metabolic model of Leishmania major strain Friedlin. It holds 3 reactions and 8 genes.
The model file names no subsystems; reactions are grouped by the subsystem or pathway that their identifiers have in BiGG, VMH, KEGG or MetaCyc, so a group may be only a fragment of its pathway.

1. fatty-acid--CoA ligase (hexadecanoate), EC 6.2.1.3
   hexadecanoate n C160 + ATP + Coenzyme A ⇌ Diphosphate + Palmitoyl CoA n C160CoA + AMP  (cytosol)
   Genes: LmjF01.0500 or LmjF01.0470 or LmjF01.0490 or LmjF01.0520 or LmjF03.0230 or LmjF01.0510 or LmjF01.0530 or LmjF13.0420

2. fatty-acid--CoA ligase (octadecanoate), EC 6.2.1.3
   octadecanoate n C180 + ATP + Coenzyme A ⇌ Diphosphate + Stearyl CoA n C180CoA + AMP  (cytosol)
   Genes: LmjF01.0470 or LmjF01.0490 or LmjF01.0500 or LmjF01.0510 or LmjF01.0520 or LmjF01.0530 or LmjF03.0230 or LmjF13.0420

3. fatty-acid--CoA ligase (octadecenoate)
   octadecenoate n C181 + ATP + Coenzyme A ⇌ Diphosphate + Oleoyl CoA n C1819CoA + AMP  (cytosol)
   Genes: LmjF01.0470 or LmjF01.0490 or LmjF01.0500 or LmjF01.0510 or LmjF01.0520 or LmjF01.0530 or LmjF03.0230 or LmjF13.0420

Genes: LmjF01.0500, LmjF01.0470, LmjF01.0490, LmjF01.0520, LmjF03.0230, LmjF01.0510, LmjF01.0530, LmjF13.0420